RA11 (SystemsBioinformatics/pub-data), a genome-scale metabolic model of Pseudomonas putida KT2440: subsystems with one or two reactions (part 6 of 7)

dTDP-N-acetylthomosamine biosynthesis
1. glucose-1-phosphate thymidylyltransferase;dTDP-glucose pyrophosphorylase (DTDPGLUCOSEPP-RXN), EC 2.7.7.24
   alpha-D-glucopyranose 1-phosphate + H+ + dTTP <=> dTDP-alpha-D-glucose + diphosphate  (system)
   Genes: PP_1783
2. dTDP-glucose 4,6-dehydratase;dTDP-glucose-4,6-dehydratase;dTDP-D-glucose 4,6-dehydratase (DTDPGLUCDEHYDRAT-RXN), EC 4.2.1.46
   dTDP-alpha-D-glucose => dTDP-4-dehydro-6-deoxy-alpha-D-glucopyranose + H2O  (system)
   Genes: PP_1785

dTDP-D-desosamine biosynthesis
1. glucose-1-phosphate thymidylyltransferase;dTDP-glucose pyrophosphorylase (DTDPGLUCOSEPP-RXN), EC 2.7.7.24
   alpha-D-glucopyranose 1-phosphate + H+ + dTTP <=> dTDP-alpha-D-glucose + diphosphate  (system)
   Genes: PP_1783
2. dTDP-glucose 4,6-dehydratase;dTDP-glucose-4,6-dehydratase;dTDP-D-glucose 4,6-dehydratase (DTDPGLUCDEHYDRAT-RXN), EC 4.2.1.46
   dTDP-alpha-D-glucose => dTDP-4-dehydro-6-deoxy-alpha-D-glucopyranose + H2O  (system)
   Genes: PP_1785

dTDP-L-mycarose biosynthesis
1. glucose-1-phosphate thymidylyltransferase;dTDP-glucose pyrophosphorylase (DTDPGLUCOSEPP-RXN), EC 2.7.7.24
   alpha-D-glucopyranose 1-phosphate + H+ + dTTP <=> dTDP-alpha-D-glucose + diphosphate  (system)
   Genes: PP_1783
2. dTDP-glucose 4,6-dehydratase;dTDP-glucose-4,6-dehydratase;dTDP-D-glucose 4,6-dehydratase (DTDPGLUCDEHYDRAT-RXN), EC 4.2.1.46
   dTDP-alpha-D-glucose => dTDP-4-dehydro-6-deoxy-alpha-D-glucopyranose + H2O  (system)
   Genes: PP_1785

dTDP-6-deoxy-alpha-D-allose biosynthesis
1. glucose-1-phosphate thymidylyltransferase;dTDP-glucose pyrophosphorylase (DTDPGLUCOSEPP-RXN), EC 2.7.7.24
   alpha-D-glucopyranose 1-phosphate + H+ + dTTP <=> dTDP-alpha-D-glucose + diphosphate  (system)
   Genes: PP_1783
2. dTDP-glucose 4,6-dehydratase;dTDP-glucose-4,6-dehydratase;dTDP-D-glucose 4,6-dehydratase (DTDPGLUCDEHYDRAT-RXN), EC 4.2.1.46
   dTDP-alpha-D-glucose => dTDP-4-dehydro-6-deoxy-alpha-D-glucopyranose + H2O  (system)
   Genes: PP_1785

dTDP-alpha-D-mycaminose biosynthesis
1. glucose-1-phosphate thymidylyltransferase;dTDP-glucose pyrophosphorylase (DTDPGLUCOSEPP-RXN), EC 2.7.7.24
   alpha-D-glucopyranose 1-phosphate + H+ + dTTP <=> dTDP-alpha-D-glucose + diphosphate  (system)
   Genes: PP_1783
2. dTDP-glucose 4,6-dehydratase;dTDP-glucose-4,6-dehydratase;dTDP-D-glucose 4,6-dehydratase (DTDPGLUCDEHYDRAT-RXN), EC 4.2.1.46
   dTDP-alpha-D-glucose => dTDP-4-dehydro-6-deoxy-alpha-D-glucopyranose + H2O  (system)
   Genes: PP_1785

dTDP-3-acetamido-3,6-dideoxy-alpha-D-glucose biosynthesis
1. glucose-1-phosphate thymidylyltransferase;dTDP-glucose pyrophosphorylase (DTDPGLUCOSEPP-RXN), EC 2.7.7.24
   alpha-D-glucopyranose 1-phosphate + H+ + dTTP <=> dTDP-alpha-D-glucose + diphosphate  (system)
   Genes: PP_1783
2. dTDP-glucose 4,6-dehydratase;dTDP-glucose-4,6-dehydratase;dTDP-D-glucose 4,6-dehydratase (DTDPGLUCDEHYDRAT-RXN), EC 4.2.1.46
   dTDP-alpha-D-glucose => dTDP-4-dehydro-6-deoxy-alpha-D-glucopyranose + H2O  (system)
   Genes: PP_1785

dTDP-N-acetylviosamine biosynthesis
1. glucose-1-phosphate thymidylyltransferase;dTDP-glucose pyrophosphorylase (DTDPGLUCOSEPP-RXN), EC 2.7.7.24
   alpha-D-glucopyranose 1-phosphate + H+ + dTTP <=> dTDP-alpha-D-glucose + diphosphate  (system)
   Genes: PP_1783
2. dTDP-glucose 4,6-dehydratase;dTDP-glucose-4,6-dehydratase;dTDP-D-glucose 4,6-dehydratase (DTDPGLUCDEHYDRAT-RXN), EC 4.2.1.46
   dTDP-alpha-D-glucose => dTDP-4-dehydro-6-deoxy-alpha-D-glucopyranose + H2O  (system)
   Genes: PP_1785

dTDP-D-beta-fucofuranose biosynthesis
1. glucose-1-phosphate thymidylyltransferase;dTDP-glucose pyrophosphorylase (DTDPGLUCOSEPP-RXN), EC 2.7.7.24
   alpha-D-glucopyranose 1-phosphate + H+ + dTTP <=> dTDP-alpha-D-glucose + diphosphate  (system)
   Genes: PP_1783
2. dTDP-glucose 4,6-dehydratase;dTDP-glucose-4,6-dehydratase;dTDP-D-glucose 4,6-dehydratase (DTDPGLUCDEHYDRAT-RXN), EC 4.2.1.46
   dTDP-alpha-D-glucose => dTDP-4-dehydro-6-deoxy-alpha-D-glucopyranose + H2O  (system)
   Genes: PP_1785

dTDP-L-rhamnose biosynthesis II
1. glucose-1-phosphate thymidylyltransferase;dTDP-glucose pyrophosphorylase (DTDPGLUCOSEPP-RXN), EC 2.7.7.24
   alpha-D-glucopyranose 1-phosphate + H+ + dTTP <=> dTDP-alpha-D-glucose + diphosphate  (system)
   Genes: PP_1783
2. dTDP-glucose 4,6-dehydratase;dTDP-glucose-4,6-dehydratase;dTDP-D-glucose 4,6-dehydratase (DTDPGLUCDEHYDRAT-RXN), EC 4.2.1.46
   dTDP-alpha-D-glucose => dTDP-4-dehydro-6-deoxy-alpha-D-glucopyranose + H2O  (system)
   Genes: PP_1785

dTDP-3-acetamido-alpha-D-fucose biosynthesis
1. glucose-1-phosphate thymidylyltransferase;dTDP-glucose pyrophosphorylase (DTDPGLUCOSEPP-RXN), EC 2.7.7.24
   alpha-D-glucopyranose 1-phosphate + H+ + dTTP <=> dTDP-alpha-D-glucose + diphosphate  (system)
   Genes: PP_1783
2. dTDP-glucose 4,6-dehydratase;dTDP-glucose-4,6-dehydratase;dTDP-D-glucose 4,6-dehydratase (DTDPGLUCDEHYDRAT-RXN), EC 4.2.1.46
   dTDP-alpha-D-glucose => dTDP-4-dehydro-6-deoxy-alpha-D-glucopyranose + H2O  (system)
   Genes: PP_1785

iso-bile acids biosynthesis II
1. 3-oxo-lithocholate 3-dehydrogenase;isolithocholate 3-dehydrogenase (RXN-17395), EC 1.1.1.393
   isolithocholate + NADP+ <=> 3-oxo-5beta-cholan-24-oate + NADPH + H+  (system)
   Genes: PP_1708
2. 3-oxo-deoxycholate 3-dehydrogenase (RXN-17387), EC 1.1.1.393
   isodeoxycholate + NADP+ <=> 12alpha-hydroxy-3-oxo-5beta-cholan-24-oate + NADPH + H+  (system)
   Genes: PP_1708

tetrahydromethanopterin biosynthesis
1. dihydroneopterin aldolase;7,8-dihydroneopterin aldolase (H2NEOPTERINALDOL-RXN), EC 4.1.2.25
   7,8-dihydroneopterin => 6-(hydroxymethyl)-7,8-dihydropterin + glycolaldehyde  (system)
   Genes: PP_0392

2,5-xylenol and 3,5-xylenol degradation
1. (R)-2-methylmalate hydro-lyase (2-methylmaleate-forming) (R-2-METHYLMALATE-DEHYDRATASE-RXN), EC 4.2.1.35
   (R)-citramalate <=> citraconate + H2O  (system)
   Genes: PP_1985 or PP_1986

vanillin and vanillate degradation II
1. vanillin dehydrogenase (1.2.1.67-RXN), EC 1.2.1.67
   NAD+ + vanillin + H2O => NADH + 2 H+ + vanillate  (system)
   Genes: PP_3357
2. vanillate monooxygenase (RXN-10891), EC 1.14.13.82
   NADH + oxygen + H+ + vanillate => protocatechuate + formaldehyde + NAD+ + H2O  (system)
   Genes: PP_1957 or PP_3208 or PP_3736 or PP_3737

sulfur oxidation IV (intracellular sulfur)
1. [TusA]-S-sulfanylcysteine:[DsrE] sulfurtransferase (RXN-16435)
   -Cys- (DsrE-L-Cysteine) + C15812 (TusA-Persulfides) => C15812 (DsrE-Persulfides) + -Cys- (TusA-L-cysteine)  (system)
   Genes: PP_3993
   Evidence: PMID 24648525

icosapentaenoate biosynthesis IV (bacteria)
1. icosapentaenoate synthase (RXN-13431)
   acetyl-CoA + 9 malonyl-CoA + 13 NADPH + 21 H+ => icosapentaenoate + 9 CO2 + 10 CoA + 13 NADP+ + 8 H2O  (system)
   Genes: PP_1183

glyphosate degradation II
1. glyphosate oxidase (RXN-17951), EC 1.4.3.19
   glyphosate + oxygen + H2O => aminomethylphosphonate + glyoxylate + hydrogen peroxide  (system)
   Genes: PP_0612

ceramide de novo biosynthesis
1. 3-ketodihydrosphinganine (C18) reductase;3-ketodihydrosphinganine reductase;3-ketosphinganine reductase;3-dehydrosphinganine reductase;3-ketodihydrosphingosine reductase (3-DEHYDROSPHINGANINE-REDUCTASE-RXN), EC 1.1.1.102
   3-dehydrosphinganine + NADPH + H+ => D-erythro-sphinganine + NADP+  (system)
   Genes: PP_3972

sphingolipid biosynthesis (plants)
1. 3-ketodihydrosphinganine (C18) reductase;3-ketodihydrosphinganine reductase;3-ketosphinganine reductase;3-dehydrosphinganine reductase;3-ketodihydrosphingosine reductase (3-DEHYDROSPHINGANINE-REDUCTASE-RXN), EC 1.1.1.102
   3-dehydrosphinganine + NADPH + H+ => D-erythro-sphinganine + NADP+  (system)
   Genes: PP_3972

sphingolipid biosynthesis (yeast)
1. 3-ketodihydrosphinganine (C18) reductase;3-ketodihydrosphinganine reductase;3-ketosphinganine reductase;3-dehydrosphinganine reductase;3-ketodihydrosphingosine reductase (3-DEHYDROSPHINGANINE-REDUCTASE-RXN), EC 1.1.1.102
   3-dehydrosphinganine + NADPH + H+ => D-erythro-sphinganine + NADP+  (system)
   Genes: PP_3972

rosmarinic acid biosynthesis II
1. hydroxyphenyllactate dehydrogenase;R(+)-3,4-dihydroxyphenyllactate:NADP+ oxidoreductase (RXN-7632), EC 1.1.1.237
   3,4-dihydroxyphenylpyruvate + NADPH + H+ => (R)-3- (3,4-dihydroxyphenyl)lactate + NADP+  (system)
   Genes: PP_2835

galactitol degradation
1. tagatose-1,6-bisphosphate aldolase;D-tagatose-1,6-bisphosphate aldolase;D-tagatose-1,6-diphosphate aldolase (TAGAALDOL-RXN), EC 4.1.2.40
   D-tagatofuranose 1,6-bisphosphate => glycerone phosphate + D-glyceraldehyde 3-phosphate  (system)
   Genes: PP_4960

lactose and galactose degradation I
1. tagatose-1,6-bisphosphate aldolase;D-tagatose-1,6-bisphosphate aldolase;D-tagatose-1,6-diphosphate aldolase (TAGAALDOL-RXN), EC 4.1.2.40
   D-tagatofuranose 1,6-bisphosphate => glycerone phosphate + D-glyceraldehyde 3-phosphate  (system)
   Genes: PP_4960

N-acetyl-D-galactosamine degradation
1. tagatose-1,6-bisphosphate aldolase;D-tagatose-1,6-bisphosphate aldolase;D-tagatose-1,6-diphosphate aldolase (TAGAALDOL-RXN), EC 4.1.2.40
   D-tagatofuranose 1,6-bisphosphate => glycerone phosphate + D-glyceraldehyde 3-phosphate  (system)
   Genes: PP_4960

D-galactosamine and N-acetyl-D-galactosamine degradation
1. tagatose-1,6-bisphosphate aldolase;D-tagatose-1,6-bisphosphate aldolase;D-tagatose-1,6-diphosphate aldolase (TAGAALDOL-RXN), EC 4.1.2.40
   D-tagatofuranose 1,6-bisphosphate => glycerone phosphate + D-glyceraldehyde 3-phosphate  (system)
   Genes: PP_4960

(Kdo)2-lipid A biosynthesis I
1. lauroyl acyltransferase (LAUROYLACYLTRAN-RXN), EC 2.3.1.241
   Dodecanoyl-ACP + alpha-Kdo-(2->4)-alpha-Kdo-(2->6)-lipid IVA => Acyl carrier protein + alpha-Kdo-(2->4)-alpha-Kdo-(2->6)-(lauroyl)-lipid IVA  (system)
   Genes: PP_1735

ethylbenzene degradation (anaerobic)
1. acetophenone carboxylase (RXN-1303), EC 6.4.1.8
   2 ATP + hydrogencarbonate + acetophenone + H2O => 2 ADP + 3-oxo-3-phenylpropanoate + 2 H+ + 2 phosphate  (system)
   Genes: PP_3514 or PP_3515

choline degradation IV
1. betaine aldehyde dehydrogenase (BADH-RXN), EC 1.2.1.8
   betaine aldehyde + NAD+ + H2O <=> glycine betaine + NADH + 2 H+  (system)
   Genes: PP_0708 or PP_5063 or PP_5258

glycine betaine biosynthesis III (plants)
1. betaine aldehyde dehydrogenase (BADH-RXN), EC 1.2.1.8
   betaine aldehyde + NAD+ + H2O <=> glycine betaine + NADH + 2 H+  (system)
   Genes: PP_0708 or PP_5063 or PP_5258

glycine betaine biosynthesis II (Gram-positive bacteria)
1. betaine aldehyde dehydrogenase (BADH-RXN), EC 1.2.1.8
   betaine aldehyde + NAD+ + H2O <=> glycine betaine + NADH + 2 H+  (system)
   Genes: PP_0708 or PP_5063 or PP_5258

heme degradation V
1. anaerobilin synthase (RXN-18337)
   ferroheme b + 2 Reduced-flavodoxins + 2 S-adenosyl-L-methionine => S-adenosyl-L-homocysteine + 5'-deoxyadenosine + anaerobilin + Fe2+ + L-methionine + 2 Oxidized-flavodoxins  (system)
   Genes: PP_5101

3-dehydroquinate biosynthesis I
1. 3-deoxy-7-phosphoheptulonate synthase;DAHP synthase (DAHPSYN-RXN), EC 2.5.1.54
   D-erythrose 4-phosphate + phosphoenolpyruvate + H2O <=> 3-deoxy-D-arabino-heptulosonate 7-phosphate + phosphate  (system)
   Genes: PP_2324 or PP_3080
2. 3-dehydroquinate synthase (3-DEHYDROQUINATE-SYNTHASE-RXN), EC 4.2.3.4
   3-deoxy-D-arabino-heptulosonate 7-phosphate => 3-dehydroquinate + phosphate  (system)
   Genes: PP_5078

daunorubicin biosynthesis
1. 3,5,7,9,11,13,15,17,19-nonaoxohenicosanoate reductase (RXN-14875)
   3,5,7,9,11,13,15,17,19-nonaoxohenicosanoyl-[acp] + NADPH + H+ => 9-hydroxy-3,5,7,11,13,15,17,19-octaoxohenicosanoyl-[acp] + NADP+  (system)
   Genes: PP_2784

aclacinomycin biosynthesis
1. 3,5,7,9,11,13,15,17,19-nonaoxohenicosanoate reductase (RXN-14875)
   3,5,7,9,11,13,15,17,19-nonaoxohenicosanoyl-[acp] + NADPH + H+ => 9-hydroxy-3,5,7,11,13,15,17,19-octaoxohenicosanoyl-[acp] + NADP+  (system)
   Genes: PP_2784

glycine biosynthesis II
1. glycine decarboxylase;glycine dehydrogenase (GCVP-RXN), EC 1.4.4.2
   glycine + PROTEIN-LIPOYLLYSINE + H+ <=> AMINOMETHYLDIHYDROLIPOYL-GCVH + CO2  (system)
   Genes: PP_0988 or PP_5192

taurine degradation IV
1. taurine dioxygenase (RXN0-299), EC 1.14.11.17
   2-oxoglutarate + oxygen + taurine => CO2 + 2-aminoacetaldehyde + H+ + sulfite + succinate  (system)
   Genes: PP_0169 or PP_0230 or PP_4466

methylglyoxal degradation I
1. S-lactoylglutathione hydrolase;hydroxyacylglutathione hydrolase;glyoxalase II (cytoplasmic) (GLYOXII-RXN), EC 3.1.2.6
   (R)-S-lactoylglutathione + H2O => (R)-lactate + glutathione + H+  (system)
   Genes: PP_0772 or PP_1617 or PP_4144
2. glyoxalase I (GLYOXI-RXN), EC 4.4.1.5
   (R)-S-lactoylglutathione <=> glutathione + methylglyoxal  (system)
   Genes: PP_3766

thiosulfate oxidation IV (multienzyme complex)
1. protein-S-thiocysteine sulfate hydrolase;protein-S-thiocysteine-sulfate hydrolase (RXN-11952)
   SoxY-Thiocysteine-Sulfate + H2O => H+ + sulfate + C15812  (system)
   Genes: PP_1044

thiosulfate oxidation III (multienzyme complex)
1. protein-S-thiocysteine sulfate hydrolase;protein-S-thiocysteine-sulfate hydrolase (RXN-11952)
   SoxY-Thiocysteine-Sulfate + H2O => H+ + sulfate + C15812  (system)
   Genes: PP_1044

urea degradation I
1. urea carboxylase (UREA-CARBOXYLASE-RXN), EC 6.3.4.6
   ATP + CO2 + urea + H2O => ADP + urea-1-carboxylate + 2 H+ + phosphate  (system)
   Genes: PP_2922
2. allophanate hydrolase (ALLOPHANATE-HYDROLASE-RXN), EC 3.5.1.54
   urea-1-carboxylate + 3 H+ + H2O => 2 ammonium + 2 CO2  (system)
   Genes: PP_2922

nicotinate degradation III
1. 3-methylitaconate Delta-isomerase (METHYLITACONATE-DELTA-ISOMERASE-RXN), EC 5.3.3.6
   (R)-3-methylitaconate => dimethylmaleate  (system)
   Genes: PP_2337
2. 2,3-dimethylmalate lyase (23-DIMETHYLMALATE-LYASE-RXN), EC 4.1.3.32
   (2R,3S)-2,3-dimethylmalate => propanoate + pyruvate  (system)
   Genes: PP_1389

CDP-4-dehydro-3,6-dideoxy-D-glucose biosynthesis
1. CDP-4-dehydro-6-deoxyglucose reductase (1.17.1.1-RXN), EC 1.17.1.1
   CDP-4-dehydro-6-deoxy-D-glucose + NADH-P-OR-NOP + H+ => CDP-4-dehydro-3,6-dideoxy-D-glucose + NAD(P)+ + H2O  (system)
   Genes: PP_2641 or PP_5212

xanthine and xanthosine salvage
1. xanthosine phosphorylase;purine nucleoside phosphorylase (XANTHOSINEPHOSPHORY-RXN), EC 2.4.2.1
   phosphate + xanthosine => alpha-D-ribose-1-phosphate + xanthine  (system)
   Genes: PP_4248
   Evidence: PMID 11337031, 12180982

adenosine deoxyribonucleotides de novo biosynthesis
1. dADP kinase (DADPKIN-RXN), EC 2.7.4.6
   ATP + dADP => ADP + dATP  (system)
   Genes: PP_0849

adenosine deoxyribonucleotides de novo biosynthesis II
1. dADP kinase (DADPKIN-RXN), EC 2.7.4.6
   ATP + dADP => ADP + dATP  (system)
   Genes: PP_0849

ergothioneine biosynthesis I (bacteria)
1. glutamate--cysteine ligase;glutamate-cysteine ligase;glutamatemdashcysteine ligase;gamma-glutamylcysteine synthetase (GLUTCYSLIG-RXN), EC 6.3.2.2
   ATP + L-cysteine + L-glutamate => ADP + gamma-L-glutamyl-L-cysteine + H+ + phosphate  (system)
   Genes: PP_0243

homoglutathione biosynthesis
1. glutamate--cysteine ligase;glutamate-cysteine ligase;glutamatemdashcysteine ligase;gamma-glutamylcysteine synthetase (GLUTCYSLIG-RXN), EC 6.3.2.2
   ATP + L-cysteine + L-glutamate => ADP + gamma-L-glutamyl-L-cysteine + H+ + phosphate  (system)
   Genes: PP_0243

glutathione biosynthesis
1. glutamate--cysteine ligase;glutamate-cysteine ligase;glutamatemdashcysteine ligase;gamma-glutamylcysteine synthetase (GLUTCYSLIG-RXN), EC 6.3.2.2
   ATP + L-cysteine + L-glutamate => ADP + gamma-L-glutamyl-L-cysteine + H+ + phosphate  (system)
   Genes: PP_0243
2. glutathione synthetase (GLUTATHIONE-SYN-RXN), EC 6.3.2.3
   ATP + glycine + gamma-L-glutamyl-L-cysteine => ADP + glutathione + H+ + phosphate  (system)
   Genes: PP_4993

L-ascorbate degradation IV
1. 2-keto-L-gulonate reductase (RXN0-7021)
   2-keto-L-gulonate + NADPH + H+ => L-idonate + NADP+  (system)
   Genes: PP_1261 or PP_3376
   Evidence: PMID 10427017

dibenzothiophene desulfurization
1. dibenzothiophene monooxygenase (RXN-621)
   dibenzothiophene + FMNH2 + oxygen => dibenzothiophene-5-oxide + FMN + H+ + H2O  (system)
   Genes: PP_0223 or PP_0224 or PP_2755 or PP_2762 or PP_2772
2. dibenzothiophene-5-oxide monooxygenase (RXN-622)
   dibenzothiophene-5-oxide + FMNH2 + oxygen => dibenzothiophene-5,5-dioxide + FMN + H+ + H2O  (system)
   Genes: PP_0223 or PP_0224 or PP_2755 or PP_2762 or PP_2772

isopropylamine degradation
1. gamma-glutamylisopropylamide synthetase (RXN-8940)
   ATP + L-glutamate + isopropylamine => ADP + gamma-glutamyl-isopropylamide + H+ + phosphate  (system)
   Genes: PP_4399

biphenyl degradation
1. biphenyl dioxygenase;biphenyl 2,3-dioxygenase (1.14.12.18-RXN), EC 1.14.12.18
   biphenyl + NADH + oxygen + H+ => cis-3-phenylcyclohexa-3,5-diene-1,2-diol + NAD+  (system)
   Genes: PP_3175

allantoin degradation to glyoxylate III
1. ureidoglycolate urea-lyase;ureidoglycolate lyase (UREIDOGLYCOLATE-LYASE-RXN), EC 4.3.2.3
   (S)-ureidoglycolate => glyoxylate + urea  (system)
   Genes: PP_4288

allantoin degradation to glyoxylate I
1. ureidoglycolate urea-lyase;ureidoglycolate lyase (UREIDOGLYCOLATE-LYASE-RXN), EC 4.3.2.3
   (S)-ureidoglycolate => glyoxylate + urea  (system)
   Genes: PP_4288

L-lysine degradation I
1. lysine decarboxylase;L-lysine decarboxylase (LYSDECARBOX-RXN), EC 4.1.1.18
   L-lysine + H+ => cadaverine + CO2  (system)
   Genes: PP_0864

bisucaberin biosynthesis
1. lysine decarboxylase;L-lysine decarboxylase (LYSDECARBOX-RXN), EC 4.1.1.18
   L-lysine + H+ => cadaverine + CO2  (system)
   Genes: PP_0864

desferrioxamine E biosynthesis
1. lysine decarboxylase;L-lysine decarboxylase (LYSDECARBOX-RXN), EC 4.1.1.18
   L-lysine + H+ => cadaverine + CO2  (system)
   Genes: PP_0864

desferrioxamine B biosynthesis
1. lysine decarboxylase;L-lysine decarboxylase (LYSDECARBOX-RXN), EC 4.1.1.18
   L-lysine + H+ => cadaverine + CO2  (system)
   Genes: PP_0864

lupanine biosynthesis
1. lysine decarboxylase;L-lysine decarboxylase (LYSDECARBOX-RXN), EC 4.1.1.18
   L-lysine + H+ => cadaverine + CO2  (system)
   Genes: PP_0864

aminopropylcadaverine biosynthesis
1. lysine decarboxylase;L-lysine decarboxylase (LYSDECARBOX-RXN), EC 4.1.1.18
   L-lysine + H+ => cadaverine + CO2  (system)
   Genes: PP_0864

sulfite oxidation II
1. adenylylsulfate reductase;APS reductase (ADENYLYLSULFATE-REDUCTASE-RXN), EC 1.8.99.2
   AMP + an oxidized electron carrier + 2 H+ + sulfite <=> adenosine 5'-phosphosulfate + A(H2)  (system)
   Genes: PP_0205

D-gluconate degradation
1. gluconokinase;D-gluconate kinase (GLUCONOKIN-RXN), EC 2.7.1.12
   ATP + D-gluconate => ADP + D-gluconate 6-phosphate + H+  (system)
   Genes: PP_3416

L-idonate degradation
1. gluconokinase;D-gluconate kinase (GLUCONOKIN-RXN), EC 2.7.1.12
   ATP + D-gluconate => ADP + D-gluconate 6-phosphate + H+  (system)
   Genes: PP_3416

sorbitol biosynthesis II
1. gluconokinase;D-gluconate kinase (GLUCONOKIN-RXN), EC 2.7.1.12
   ATP + D-gluconate => ADP + D-gluconate 6-phosphate + H+  (system)
   Genes: PP_3416

3-(4-sulfophenyl)butanoate degradation
1. 4-sulfophenyl acetate esterase (RXN-15638)
   4-sulfophenyl acetate + H2O => acetate + 4-sulfophenol + H+  (system)
   Genes: PP_4218
   Evidence: PMID 23001656

curcumin degradation
1. NADPH-dependent curcumin reductase (RXN0-6676)
   curcumin + NADPH + H+ => dihydrocurcumin + NADP+  (system)
   Genes: PP_1816 or PP_2476
   Evidence: PMID 21467222
2. NADPH-dependent dihydrocurcumin reductase (RXN0-6677)
   dihydrocurcumin + NADPH + H+ => tetrahydrocurcumin + NADP+  (system)
   Genes: PP_1816 or PP_2476
   Evidence: PMID 21467222

purine deoxyribonucleosides degradation II
1. deoxyadenosine deaminase (ADDALT-RXN), EC 3.5.4.4
   2'-deoxyadenosine + H+ + H2O => ammonium + 2'-deoxyinosine  (system)
   Genes: PP_0591

purine deoxyribonucleosides degradation I
1. deoxyadenosine deaminase (ADDALT-RXN), EC 3.5.4.4
   2'-deoxyadenosine + H+ + H2O => ammonium + 2'-deoxyinosine  (system)
   Genes: PP_0591

UDP-yelosamine biosynthesis
1. UDP-N-acetylglucosamine C-6 dehydratase;UDP-N-acetylglucosamine 4,6-dehydratase (configuration-retaining) (RXN-13252), EC 4.2.1.135
   UDP-N-acetyl-alpha-D-glucosamine => UDP-2-acetamido-2,6-dideoxy-alpha-D-xylo-hex4-ulose + H2O  (system)
   Genes: PP_1805
   Evidence: PMID 6286454, 16286454, 21506607

UDP-N-acetyl-alpha-D-fucosamine biosynthesis
1. UDP-N-acetylglucosamine C-6 dehydratase;UDP-N-acetylglucosamine 4,6-dehydratase (configuration-retaining) (RXN-13252), EC 4.2.1.135
   UDP-N-acetyl-alpha-D-glucosamine => UDP-2-acetamido-2,6-dideoxy-alpha-D-xylo-hex4-ulose + H2O  (system)
   Genes: PP_1805
   Evidence: PMID 6286454, 16286454, 21506607

UDP-N,N'-diacetylbacillosamine biosynthesis
1. UDP-N-acetylglucosamine C-6 dehydratase;UDP-N-acetylglucosamine 4,6-dehydratase (configuration-retaining) (RXN-13252), EC 4.2.1.135
   UDP-N-acetyl-alpha-D-glucosamine => UDP-2-acetamido-2,6-dideoxy-alpha-D-xylo-hex4-ulose + H2O  (system)
   Genes: PP_1805
   Evidence: PMID 6286454, 16286454, 21506607

2-acetamido-4-amino-2,4,6-trideoxy-alpha-D-galactosyl-diphospho-ditrans,octacis-undecaprenol biosynthesis
1. UDP-N-acetylglucosamine C-6 dehydratase;UDP-N-acetylglucosamine 4,6-dehydratase (configuration-retaining) (RXN-13252), EC 4.2.1.135
   UDP-N-acetyl-alpha-D-glucosamine => UDP-2-acetamido-2,6-dideoxy-alpha-D-xylo-hex4-ulose + H2O  (system)
   Genes: PP_1805
   Evidence: PMID 6286454, 16286454, 21506607

2-oxobutanoate degradation I
1. 2-oxobutanoate dehydrogenase (RXN-7790)
   2-oxobutanoate + CoA + NAD+ => CO2 + NADH + propanoyl-CoA  (system)
   Genes: PP_4187
   Evidence: PMID 3718468

L-lactaldehyde degradation (aerobic)
1. lactaldehyde dehydrogenase;L-lactaldehyde dehydrogenase;NAD+ L-lactaldehyde dehydrogenase (LACTALDDEHYDROG-RXN), EC 1.2.1.22
   (S)-lactaldehyde + NAD+ + H2O => (S)-lactate + NADH + 2 H+  (system)
   Genes: PP_0665
2. L-lactate dehydrogenase (L-LACTDEHYDROGFMN-RXN)
   ETR-Quinones + (S)-lactate => ETR-Quinols + pyruvate  (system)
   Genes: PP_4736
   Evidence: PMID 15911532

(R,R)-butanediol degradation
1. (R,R)-butanediol dehydrogenase;(R-acetoin forming)-(R,R)-2,3-butanediol dehydrogenase (RR-BUTANEDIOL-DEHYDROGENASE-RXN), EC 1.1.1.4
   (R,R)-2,3-butanediol + NAD+ <=> (R)-acetoin + NADH + H+  (system)
   Genes: PP_0552

(R,R)-butanediol biosynthesis
1. (R,R)-butanediol dehydrogenase;(R-acetoin forming)-(R,R)-2,3-butanediol dehydrogenase (RR-BUTANEDIOL-DEHYDROGENASE-RXN), EC 1.1.1.4
   (R,R)-2,3-butanediol + NAD+ <=> (R)-acetoin + NADH + H+  (system)
   Genes: PP_0552

glycocholate metabolism (bacteria)
1. cholate 7alpha-hydroxy dehydrogenase;7-alpha-hydroxysteroid dehydrogenase (7-ALPHA-HYDROXYSTEROID-DEH-RXN), EC 1.1.1.159
   cholate + NAD+ => 3alpha,12alpha-dihydroxy-7-oxo-5beta-cholan-24-oate + NADH + H+  (system)
   Genes: PP_2175

L-cysteine degradation II
1. L-cysteine desulfhydrase (RXN-15129)
   L-cysteine => 2-aminoprop-2-enoate + hydrogen sulfide + H+  (system)
   Genes: PP_1654 or PP_4348 or PP_4571
2. 2-iminopropanoate deaminase (RXN-15127), EC 3.5.99.10
   2-iminopropanoate + H+ + H2O => ammonium + pyruvate  (system)
   Genes: PP_5303

sulfoquinovosyl diacylglycerol biosynthesis
1. sulfoquinovosyldiacylglycerol synthase;UDP-sulfoquinovose:DAG sulfoquinovosyltransferase (RXN-1224)
   1,2-Diacyl-sn-glycerol + UDP-alpha-D-sulfoquinovopyranose => H+ + SULFOQUINOVOSYLDIACYLGLYCEROL + UDP  (system)
   Genes: PP_0778 or PP_1370

L-rhamnose degradation II
1. lactaldehyde dehydrogenase;L-lactaldehyde dehydrogenase;NAD+ L-lactaldehyde dehydrogenase (LACTALDDEHYDROG-RXN), EC 1.2.1.22
   (S)-lactaldehyde + NAD+ + H2O => (S)-lactate + NADH + 2 H+  (system)
   Genes: PP_0665

methylglyoxal degradation V
1. lactaldehyde dehydrogenase;L-lactaldehyde dehydrogenase;NAD+ L-lactaldehyde dehydrogenase (LACTALDDEHYDROG-RXN), EC 1.2.1.22
   (S)-lactaldehyde + NAD+ + H2O => (S)-lactate + NADH + 2 H+  (system)
   Genes: PP_0665

lactate biosynthesis (archaea)
1. lactaldehyde dehydrogenase;L-lactaldehyde dehydrogenase;NAD+ L-lactaldehyde dehydrogenase (LACTALDDEHYDROG-RXN), EC 1.2.1.22
   (S)-lactaldehyde + NAD+ + H2O => (S)-lactate + NADH + 2 H+  (system)
   Genes: PP_0665

sulfolactate degradation I
1. R-sulfolactate oxidoreductase (RXN-11690), EC 1.1.1.338
   (2R)-3-sulfolactate + NADP+ <=> 3-sulfopyruvate + NADPH + H+  (system)
   Genes: PP_3591

pyrimidine deoxyribonucleosides salvage
1. thymidylate synthase;dTMP synthase;5,10-methylenetetrahydrofolate:dUMP C-methyltransferase (THYMIDYLATESYN-RXN), EC 2.1.1.45
   dUMP + (-)CH2H4folate => DIHYDROFOLATE-GLU-N + dTMP  (system)
   Genes: PP_5141

3,6-anhydro-alpha-L-galactopyranose degradation
1. 2-dehydro-3-deoxy-phosphogluconate aldolase;2-dehydro-3-deoxy-D-gluconate-6-phosphate D-glyceraldehyde-3-phosphate-lyase (pyruvate-forming);2-dehydro-3-deoxy-D-gluconate-6-phosphate aldolase;2-keto-3-deoxygluconate 6-phosphate aldolase (KDPGALDOL-RXN), EC 4.1.2.55, 4.1.2.14
   2-dehydro-3-deoxy-D-gluconate 6-phosphate => D-glyceraldehyde 3-phosphate + pyruvate  (system)
   Genes: PP_1024

D-galacturonate degradation I
1. 2-dehydro-3-deoxy-phosphogluconate aldolase;2-dehydro-3-deoxy-D-gluconate-6-phosphate D-glyceraldehyde-3-phosphate-lyase (pyruvate-forming);2-dehydro-3-deoxy-D-gluconate-6-phosphate aldolase;2-keto-3-deoxygluconate 6-phosphate aldolase (KDPGALDOL-RXN), EC 4.1.2.55, 4.1.2.14
   2-dehydro-3-deoxy-D-gluconate 6-phosphate => D-glyceraldehyde 3-phosphate + pyruvate  (system)
   Genes: PP_1024

4-deoxy-L-threo-hex-4-enopyranuronate degradation
1. 2-dehydro-3-deoxy-phosphogluconate aldolase;2-dehydro-3-deoxy-D-gluconate-6-phosphate D-glyceraldehyde-3-phosphate-lyase (pyruvate-forming);2-dehydro-3-deoxy-D-gluconate-6-phosphate aldolase;2-keto-3-deoxygluconate 6-phosphate aldolase (KDPGALDOL-RXN), EC 4.1.2.55, 4.1.2.14
   2-dehydro-3-deoxy-D-gluconate 6-phosphate => D-glyceraldehyde 3-phosphate + pyruvate  (system)
   Genes: PP_1024

D-fructuronate degradation
1. 2-dehydro-3-deoxy-phosphogluconate aldolase;2-dehydro-3-deoxy-D-gluconate-6-phosphate D-glyceraldehyde-3-phosphate-lyase (pyruvate-forming);2-dehydro-3-deoxy-D-gluconate-6-phosphate aldolase;2-keto-3-deoxygluconate 6-phosphate aldolase (KDPGALDOL-RXN), EC 4.1.2.55, 4.1.2.14
   2-dehydro-3-deoxy-D-gluconate 6-phosphate => D-glyceraldehyde 3-phosphate + pyruvate  (system)
   Genes: PP_1024

Entner-Doudoroff pathway I
1. phosphogluconate dehydratase (PGLUCONDEHYDRAT-RXN), EC 4.2.1.12
   D-gluconate 6-phosphate => 2-dehydro-3-deoxy-D-gluconate 6-phosphate + H2O  (system)
   Genes: PP_1010
2. 2-dehydro-3-deoxy-phosphogluconate aldolase;2-dehydro-3-deoxy-D-gluconate-6-phosphate D-glyceraldehyde-3-phosphate-lyase (pyruvate-forming);2-dehydro-3-deoxy-D-gluconate-6-phosphate aldolase;2-keto-3-deoxygluconate 6-phosphate aldolase (KDPGALDOL-RXN), EC 4.1.2.55, 4.1.2.14
   2-dehydro-3-deoxy-D-gluconate 6-phosphate => D-glyceraldehyde 3-phosphate + pyruvate  (system)
   Genes: PP_1024

D-glucosaminate degradation
1. 2-dehydro-3-deoxy-phosphogluconate aldolase;2-dehydro-3-deoxy-D-gluconate-6-phosphate D-glyceraldehyde-3-phosphate-lyase (pyruvate-forming);2-dehydro-3-deoxy-D-gluconate-6-phosphate aldolase;2-keto-3-deoxygluconate 6-phosphate aldolase (KDPGALDOL-RXN), EC 4.1.2.55, 4.1.2.14
   2-dehydro-3-deoxy-D-gluconate 6-phosphate => D-glyceraldehyde 3-phosphate + pyruvate  (system)
   Genes: PP_1024

tunicamycin biosynthesis
1. UTP pyrophosphatase;UTP diphosphatase (RXN-14139), EC 3.6.1.9
   UTP + H2O => diphosphate + H+ + UMP  (system)
   Genes: PP_0936
   Evidence: PMID 12218018

acetate formation from acetyl-CoA III (succinate)
1. succinyl-CoA:acetate CoA-transferase;acetyl:succinate CoA-transferase;succinyl-CoA:CoA transferase (RXN-8807), EC 2.8.3.18
   acetate + succinyl-CoA <=> acetyl-CoA + succinate  (system)
   Genes: PP_0154

polyhydroxydecanoate biosynthesis
1. (R)-specific enoyl-CoA hydratase;D-specific enoyl-CoA hydratase;trans-2-enoyl-CoA hydratase 2;D-3-hydroxyacyl-CoA hydro-lyase (RXN-7699), EC 4.2.1.119
   D-3-HYDROXYACYL-COA <=> trans-2,3-dehydroacyl-CoA + H2O  (system)
   Genes: PP_4552

propane degradation II
1. propan-2-ol dehydrogenase;isopropanol dehydrogenase (RXN-17571)
   propan-2-ol + NAD+ <=> acetone + NADH + H+  (system)
   Genes: PP_0328 or PP_3970

propane degradation I
1. propan-2-ol dehydrogenase;isopropanol dehydrogenase (RXN-17571)
   propan-2-ol + NAD+ <=> acetone + NADH + H+  (system)
   Genes: PP_0328 or PP_3970

ethanolamine utilization
1. ethanolamine ammonia-lyase (ETHAMLY-RXN), EC 4.3.1.7
   ethanolamine => acetaldehyde + ammonium  (system)
   Genes: PP_0542 or PP_0543

cis-zeatin biosynthesis
1. tRNA dimethylallyltransferase;tRNA(i6A37) synthase (RXN0-6274), EC 2.5.1.75
   dimethylallyl diphosphate + 16S -rRNA adenine => 2-methylthio-N-dimethylallyladenosine37 in tRNA + diphosphate  (system)
   Genes: PP_4895

tetrapyrrole biosynthesis II (from glycine)
1. porphobilinogen synthase (PORPHOBILSYNTH-RXN), EC 4.2.1.24
   2 5-aminolevulinate => porphobilinogen + H+ + 2 H2O  (system)
   Genes: PP_2913 or PP_3322
2. porphobilinogen deaminase;hydroxymethylbilane synthase (OHMETHYLBILANESYN-RXN), EC 2.5.1.61
   4 porphobilinogen + H2O => 4 ammonium + preuroporphyrinogen  (system)
   Genes: PP_0186

fructose degradation
1. 1-phosphofructokinase (1PFRUCTPHOSN-RXN), EC 2.7.1.56
   ATP + beta-D-fructofuranose 1-phosphate => ADP + fructose 1,6-bisphosphate + H+  (system)
   Genes: PP_0794

thiamine diphosphate biosynthesis IV (eukaryotes)
1. thiamine phosphate synthase;thiamine monophosphate pyrophosphorylase;TMP diphosphorylase;thiamine-phosphate diphosphorylase (THI-P-SYN-RXN), EC 2.5.1.3
   4-amino-2-methyl-5-(diphosphomethyl)pyrimidine + H+ + 4-methyl-5-(2-phosphooxyethyl)thiazole => diphosphate + thiamine phosphate  (system)
   Genes: PP_4783

D-serine metabolism
1. serine racemase (5.1.1.18-RXN), EC 5.1.1.18
   L-serine => D-serine  (system)
   Genes: PP_3191 or PP_4430

vancomycin resistance II
1. serine racemase (5.1.1.18-RXN), EC 5.1.1.18
   L-serine => D-serine  (system)
   Genes: PP_3191 or PP_4430

4-hydroxyphenylacetate degradation
1. succinate semialdehyde dehydrogenase;succinate-semialdehyde dehydrogenase (NADP+);NADP+-dependent succinate-semialdehyde dehydrogenase (SUCCSEMIALDDEHYDROG-RXN), EC 1.2.1.79
   NADP+ + succinate semialdehyde + H2O => NADPH + 2 H+ + succinate  (system)
   Genes: PP_2488 or PP_4422

dapdiamides biosynthesis
1. N-3-fumaramoyl-(S)-2,3-diaminopropanoyl-[DdaD non-ribosomal peptide synthase] oxygenase (RXN-16989)
   2-oxoglutarate + N3-fumaramoyl-DAP-DdaD + oxygen => CO2 + N-3-epoxysuccinamoyl-DAP-DdaD + succinate  (system)
   Genes: PP_4222
   Evidence: PMID 12620339

vancomycin resistance I
1. D-lactate dehydrogenase (DLACTDEHYDROGNAD-RXN), EC 1.1.1.28
   NADH + H+ + pyruvate => (R)-lactate + NAD+  (system)
   Genes: PP_1649 or PP_3225

GDP-D-glycero-alpha-D-manno-heptose biosynthesis
1. D-sedoheptulose 7-phosphate isomerase (RXN0-4301), EC 5.3.1.28
   Sedoheptulose7-phosphate => D-glycero-D-manno-heptose 7-phosphate  (system)
   Genes: PP_1323

methanofuran biosynthesis
1. 2-furaldehyde phosphate aminotransferase (RXN-8119), EC 2.6.1.108
   (5-formylfuran-3-yl)methyl phosphate + L-alanine => [5-(aminomethyl)furan-3-yl]methyl phosphate + pyruvate  (system)
   Genes: PP_3721 or PP_4692

bacterial bioluminescence
1. FMN reductase (NADPH) (RXN-12444), EC 1.5.1.38
   FMN + NADPH + 2 H+ => FMNH2 + NADP+  (system)
   Genes: PP_0236 or PP_2490

two-component alkanesulfonate monooxygenase
1. FMN reductase (NADPH) (RXN-12444), EC 1.5.1.38
   FMN + NADPH + 2 H+ => FMNH2 + NADP+  (system)
   Genes: PP_0236 or PP_2490

methylglyoxal degradation III
1. methylglyoxal reductase (RXN0-4281)
   methylglyoxal + NADPH + H+ => acetol + NADP+  (system)
   Genes: PP_2368 or PP_2492 or PP_3120 or PP_3547 or PP_3671

myo-inositol biosynthesis
1. myo-inositol-3-phosphate monophosphatase;inositol monopohsphatase;inositol-1(or 4)-monophosphatase;myo-inositol 3-phosphate monophosphatase;inositol monophosphatase (MYO-INOSITOL-1OR-4-MONOPHOSPHATASE-RXN), EC 3.1.3.25
   1D-myo-inositol 3-monophosphate + H2O => myo-inositol + phosphate  (system)
   Genes: PP_3157

beta-alanine biosynthesis IV
1. spermine oxidase (RXN-9015), EC 1.5.3.17, 1.5.3.16
   oxygen + spermine + H2O => 3-aminopropanal + hydrogen peroxide + spermidine  (system)
   Genes: PP_4155

spermine and spermidine degradation III
1. spermine oxidase (RXN-9015), EC 1.5.3.17, 1.5.3.16
   oxygen + spermine + H2O => 3-aminopropanal + hydrogen peroxide + spermidine  (system)
   Genes: PP_4155

rutin degradation
1. quercetin 2,3-dioxygenase (QUERCETIN-23-DIOXYGENASE-RXN), EC 1.13.11.24
   quercetin + oxygen => 2-protocatechuoylphloroglucinolcarboxylate + carbon monoxide  (system)
   Genes: PP_2564

putrescine degradation III
1. 4-acetamidobutanal dehydrogenase (RXN-37), EC 1.2.1.3
   4-acetamidobutanal + NAD+ + H2O => 4-acetamidobutanoate + NADH + 2 H+  (system)
   Genes: PP_5120

uracil degradation III
1. malonic semialdehyde reductase;malonate semialdehyde reductase;3-hydroxypropionate:NADP+ oxidoreductase (RXN-8974), EC 1.1.1.298
   3-oxopropanoate + NADPH + H+ => 3-hydroxypropanoate + NADP+  (system)
   Genes: PP_0302 or PP_0488

PRPP biosynthesis I
1. ribose-phosphate pyrophosphokinase;ribose-phosphate diphosphokinase (PRPPSYN-RXN), EC 2.7.6.1
   ATP + ribose-5-phosphate <=> AMP + H+ + 5-phospho-alpha-D-ribose 1-diphosphate  (system)
   Genes: PP_0722 or PP_2744

autoinducer CAI-1 biosynthesis
1. CAI-1 synthase (RXN-16242)
   tridecane-3,4-dione + NADPH + H+ => CAI-1 + NADP+  (system)
   Genes: PP_1763

mithramycin biosynthesis
1. mithramycin dehydrogenase (RXN-13385)
   mithramycin DK + NADPH + H+ => mithramycin + NADP+  (system)
   Genes: PP_3174
   Evidence: PMID 19364090

1,2-propanediol biosynthesis from lactate (engineered)
1. (S)-lactaldehyde reductase (RXN-15744)
   (S)-lactaldehyde + NADPH + H+ => NADP+ + (S)-propane-1,2-diol  (system)
   Genes: PP_2426
2. (R)-lactaldehyde reductase (RXN-15743)
   (R)-lactaldehyde + NADPH + H+ => (R)-propane-1,2-diol + NADP+  (system)
   Genes: PP_2426

acetaldehyde biosynthesis I
1. alcohol dehydrogenase;ethanol dehydrogenase;NAD-dependent alcohol dehydrogenase;ethanol:NAD+ oxidoreductase (ALCOHOL-DEHYDROG-RXN), EC 1.1.1.1
   ethanol + NAD+ <=> acetaldehyde + NADH + H+  (system)
   Genes: PP_3839 or PP_4760

pyruvate fermentation to ethanol III
1. alcohol dehydrogenase;ethanol dehydrogenase;NAD-dependent alcohol dehydrogenase;ethanol:NAD+ oxidoreductase (ALCOHOL-DEHYDROG-RXN), EC 1.1.1.1
   ethanol + NAD+ <=> acetaldehyde + NADH + H+  (system)
   Genes: PP_3839 or PP_4760

pyruvate fermentation to ethanol II
1. alcohol dehydrogenase;ethanol dehydrogenase;NAD-dependent alcohol dehydrogenase;ethanol:NAD+ oxidoreductase (ALCOHOL-DEHYDROG-RXN), EC 1.1.1.1
   ethanol + NAD+ <=> acetaldehyde + NADH + H+  (system)
   Genes: PP_3839 or PP_4760

pyruvate fermentation to ethanol I
1. alcohol dehydrogenase;ethanol dehydrogenase;NAD-dependent alcohol dehydrogenase;ethanol:NAD+ oxidoreductase (ALCOHOL-DEHYDROG-RXN), EC 1.1.1.1
   ethanol + NAD+ <=> acetaldehyde + NADH + H+  (system)
   Genes: PP_3839 or PP_4760

ethanol degradation I
1. alcohol dehydrogenase;ethanol dehydrogenase;NAD-dependent alcohol dehydrogenase;ethanol:NAD+ oxidoreductase (ALCOHOL-DEHYDROG-RXN), EC 1.1.1.1
   ethanol + NAD+ <=> acetaldehyde + NADH + H+  (system)
   Genes: PP_3839 or PP_4760

cyclohexanol degradation
1. cyclohexanol dehydrogenase (CYCLOHEXANOL-DEHYDROGENASE-RXN), EC 1.1.1.245
   cyclohexanol + NAD+ => cyclohexanone + NADH + H+  (system)
   Genes: PP_1946

urea degradation II
1. urease (UREASE-RXN), EC 3.5.1.5
   2 H+ + urea + H2O <=> 2 ammonium + CO2  (system)
   Genes: PP_2843 or PP_2844 or PP_2845

PRPP biosynthesis II
1. ribose 1,5-bisphosphate phosphokinase (RXN0-1401), EC 2.7.4.23
   ATP + alpha-D-ribose 1,5-bisphosphate => ADP + 5-phospho-alpha-D-ribose 1-diphosphate  (system)
   Genes: PP_4469

traumatin and (Z)-3-hexen-1-yl acetate biosynthesis
1. trans-2-hexenal reductase;trans-2-hexenal reducatase;trans-hexenal reductase (RXN-12299)
   NADPH + H+ + (E)-2-hexenal => NADP+ + (E)-2-hexenol  (system)
   Genes: PP_3547
   Evidence: PMID 21169366

glutathione-glutaredoxin redox reactions
1. glutathione reductase (GLUTATHIONE-REDUCT-NADPH-RXN), EC 1.8.1.7
   NADPH + glutathione disulfide + H+ => 2 glutathione + NADP+  (system)
   Genes: PP_3819

CMP-2-keto-3-deoxy-D-glycero-D-galacto-nononate biosynthesis
1. 2-keto-3-deoxy-D-glycero-D-galacto-nononate-9-phosphate phosphatase (RXN-9992), EC 3.1.3.103
   3-deoxy-D-glycero-D-galacto-nononate 9-phosphate + H2O => 3-deoxy-D-glycero-D-galacto-non-2-ulopyranosonate + phosphate  (system)
   Genes: PP_0956

hydrogen production V
1. formate dehydrogenase (RXN-12274)
   formate + Oxidized-hydrogenase-3 => CO2 + Reduced-hydrogenase-3  (system)
   Genes: PP_1080

allantoin degradation to ureidoglycolate II (ammonia producing)
1. ureidoglycine aminohydrolase;(S)-ureidoglycine aminohydrolase (URUR-RXN), EC 3.5.3.26
   (S)-ureidoglycine + H2O => ammonium + (S)-ureidoglycolate  (system)
   Genes: PP_3530

allantoin degradation to glyoxylate II
1. ureidoglycine aminohydrolase;(S)-ureidoglycine aminohydrolase (URUR-RXN), EC 3.5.3.26
   (S)-ureidoglycine + H2O => ammonium + (S)-ureidoglycolate  (system)
   Genes: PP_3530

D-serine degradation
1. 2-iminopropanoate deaminase (RXN-15127), EC 3.5.99.10
   2-iminopropanoate + H+ + H2O => ammonium + pyruvate  (system)
   Genes: PP_5303

L-tryptophan degradation II (via pyruvate)
1. 2-iminopropanoate deaminase (RXN-15127), EC 3.5.99.10
   2-iminopropanoate + H+ + H2O => ammonium + pyruvate  (system)
   Genes: PP_5303

UDP-beta-L-arabinose biosynthesis I (from UDP-alpha-D-xylose)
1. UDP-xylose 4-epimerase;UDP-D-xylose 4-epimerase (UDP-ARABINOSE-4-EPIMERASE-RXN), EC 5.1.3.5
   UDP-beta-L-arabinopyranose <=> UDP-alpha-D-xylose  (system)
   Genes: PP_3129

L-tyrosine biosynthesis II
1. chorismate mutase (CHORISMATEMUT-RXN), EC 5.4.99.5
   chorismate <=> prephenate  (system)
   Genes: PP_1769